Fructose and mannose metabolism in Ligilactobacillus salivarius
Subsystem of Lactobacillus salivarius strain CICC 23174 (Tjmoutinho/Lactobacillus), a genome-scale metabolic model of Ligilactobacillus salivarius. It holds 10 reactions and 11 genes.
The model file names no subsystems; reactions are grouped by the subsystem or pathway that their identifiers have in BiGG, VMH, KEGG or MetaCyc, so a group may be only a fragment of its pathway.

reaction | equation | compartment | EC | gene rule | PMID
rxn03886_c: D-sorbitol-6-phosphate:NAD 2-oxidoreductase | NAD + Sorbitol 6-phosphate ⇌ NADH + H+ + D-fructose-6-phosphate | cytosol | 1.1.1.140 | 1624__SBML_DOT'SBML_DOT__peg_._1674 or 1624__SBML_DOT'SBML_DOT__peg_._1674 | -
rxn02262_c: ATP:6-deoxy-L-galactose 1-phosphotransferase | ATP + L-Fucose ⇌ ADP + H+ + L-Fucose 1-phosphate | cytosol | 2.7.1.52 | 1624__SBML_DOT'SBML_DOT__peg_._267 | -
rxn00627_c: ATP:D-fructose 1-phosphotransferase | ATP + D-Fructose ⇌ ADP + H+ + D-fructose-1-phosphate | cytosol | 2.7.1.3 | 1624__SBML_DOT'SBML_DOT__peg_._624 | -
rxn01492_c: ATP:D-fructose-1-phosphate 6-phosphotransferase | ATP + D-fructose-1-phosphate ⇌ ADP + H+ + D-fructose-1,6-bisphosphate | cytosol | 2.7.1.56 | 1624__SBML_DOT'SBML_DOT__peg_._267 | -
rxn01870_c: D-Fructose 1-phosphate D-glyceraldehyde-3-phosphate-lyase | D-fructose-1-phosphate ⇌ Glycerone-phosphate + D-Glyceraldehyde | cytosol | 4.1.2.13 | 1624__SBML_DOT'SBML_DOT__peg_._98 | -
rxn01621_c: L-Rhamnulose-1-phosphate lactaldehyde-lyase | L-Rhamnulose 1-phosphate ⇌ Glycerone-phosphate + L-Lactaldehyde | cytosol | 4.1.2.19 | 1624__SBML_DOT'SBML_DOT__peg_._1765 or (1624__SBML_DOT'SBML_DOT__peg_._1739 or 1624__SBML_DOT'SBML_DOT__peg_._656) | -
rxn00780_c: ATP:D-glyceraldehyde 3-phosphotransferase | ATP + D-Glyceraldehyde ⇌ ADP + H+ + Glyceraldehyde3-phosphate | cytosol | 2.7.1.28 | 1624__SBML_DOT'SBML_DOT__peg_._474 | -
rxn01761_c: L-Rhamnose ketol-isomerase | L-Rhamnose ⇌ L-Rhamnulose | cytosol | 5.3.1.14 | 1624__SBML_DOT'SBML_DOT__peg_._1764 or 1624__SBML_DOT'SBML_DOT__peg_._1764 | -
rxn02161_c: ATP:L-rhamnulose 1-phosphotransferase | ATP + L-Rhamnulose ⇌ ADP + H+ + L-Rhamnulose 1-phosphate | cytosol | 2.7.1.5 | 1624__SBML_DOT'SBML_DOT__peg_._1762 | -
rxn01329_c: D-Mannose 6-phosphate 1,6-phosphomutase | D-mannose-6-phosphate ⇌ D-Mannose1-phosphate | cytosol | 5.4.2.8 | 1624__SBML_DOT'SBML_DOT__peg_._956 | -